output_orthofinder_from_UTI89 (PaulineGHG/aucomana): 6-hydroxymethyl-dihydropterin diphosphate biosynthesis III (Chlamydia)
Organism: an organism or community that the file does not name
3 reactions and 4 genes.

- 3 H2O + GTP → 2 H+ + diphosphate + 2,5-diamino-6-(5-phospho-D-ribosylamino)pyrimidin-4(3H)-one + formate in the cytosol. 3,4-dihydroxy-2-butanone 4-phosphate synthase, encoded by (ECIAI1_3189) or (ECIAI1_1300).
- D-erythro-7,8-dihydroneopterin → 6-(hydroxymethyl)-7,8-dihydropterin + glycolaldehyde in the cytosol. dihydroneopterin aldolase, encoded by ECIAI1_3206.
- 6-(hydroxymethyl)-7,8-dihydropterin + ATP → H+ + (7,8-dihydropterin-6-yl)methyl diphosphate + AMP in the cytosol. 2-amino-4-hydroxy-6- hydroxymethyldihydropteridine pyrophosphokinase, encoded by ECIAI1_0140.

Genes: ECIAI1_3189, ECIAI1_1300, ECIAI1_3206, ECIAI1_0140